Cardiolipin Biosynthesis CL(20:4(5Z,8Z,11Z,14Z)/20:2(11Z,14Z)/18:4(6Z,9Z,12Z,15Z)/16:0) (SMP0247061)

Organism: Homo sapiens
Category: Metabolite Pathway / Metabolic

Description:
Cardiolipin (CL) is an important component of the inner mitochondrial membrane where it constitutes about 20% of the total lipid composition. It is essential for the optimal function of numerous enzymes that are involved in mitochondrial energy metabolism (Wikipedia). Cardiolipin biosynthesis occurs mainly in the mitochondria, but there also exists an alternative synthesis route for CDP-diacylglycerol that takes place in the endoplasmic reticulum. This second route may supplement this pathway. All membrane-localized enzymes are coloured dark green in the image. First, dihydroxyacetone phosphate (or glycerone phosphate) from glycolysis is used by the cytosolic enzyme glycerol-3-phosphate dehydrogenase [NAD(+)] to synthesize sn-glycerol 3-phosphate. Second, the mitochondrial outer membrane enzyme glycerol-3-phosphate acyltransferase esterifies an acyl-group to the sn-1 position of sn-glycerol 3-phosphate to form 1-acyl-sn-glycerol 3-phosphate (lysophosphatidic acid or LPA). Third, the enzyme 1-acyl-sn-glycerol-3-phosphate acyltransferase converts LPA into phosphatidic acid (PA or 1,2-diacyl-sn-glycerol 3-phosphate) by esterifying an acyl-group to the sn-2 position of the glycerol backbone. PA is then transferred to the inner mitochondrial membrane to continue cardiolipin synthesis. Fourth, magnesium-dependent phosphatidate cytidylyltransferase catalyzes the conversion of PA into CDP-diacylglycerol. Fifth, CDP-diacylglycerol--glycerol-3-phosphate 3-phosphatidyltransferase synthesizes phosphatidylglycerophosphate (PGP). Sixth, phosphatidylglycerophosphatase and protein-tyrosine phosphatase dephosphorylates PGP to form phosphatidylglycerol (PG). Last, cardiolipin synthase catalyzes the synthesis of cardiolipin by transferring a phosphatidyl group from a second CDP-diacylglycerol to PG. It requires a divalent metal cation cofactor.

Reactions among these elements:
1. Dihydroxyacetone phosphate + NADH => Glycerol 3-phosphate + NAD; enzyme: Glycerol-3-phosphate dehydrogenase [NAD(+)], cytoplasmic (GPD1)
2. Arachidonyl-CoA + Glycerol 3-phosphate => Coenzyme A + LysoPA(20:4(5Z,8Z,11Z,14Z)/0:0); enzyme: Glycerol-3-phosphate acyltransferase (GPAM)
3. LysoPA(20:4(5Z,8Z,11Z,14Z)/0:0) + Eicosadienoyl-CoA => PA(20:4(5Z,8Z,11Z,14Z)/20:2(11Z,14Z)) + Coenzyme A; enzyme: 1-Acyl-sn-glycerol-3-phosphate acyltransferase epsilon (AGPAT5)
4. Cytidine triphosphate + PA(20:4(5Z,8Z,11Z,14Z)/20:2(11Z,14Z)) => Pyrophosphate + CDP-DG(20:4(5Z,8Z,11Z,14Z)/20:2(11Z,14Z)); enzyme: Phosphatidate cytidylyltransferase 2 (CDS2)
5. CDP-DG(20:4(5Z,8Z,11Z,14Z)/20:2(11Z,14Z)) + Glycerol 3-phosphate => PGP(20:4(5Z,8Z,11Z,14Z)/20:2(11Z,14Z)) + Cytidine monophosphate; enzyme: CDP-diacylglycerol--glycerol-3-phosphate 3-phosphatidyltransferase, mitochondrial (PGS1)

Proteins:
Glycerol-3-phosphate dehydrogenase [NAD(+)], cytoplasmic (GPD1, P21695); 1-Acyl-sn-glycerol-3-phosphate acyltransferase epsilon (AGPAT5, Q9NUQ2); Phosphatidate cytidylyltransferase 2 (CDS2, O95674); CDP-diacylglycerol--glycerol-3-phosphate 3-phosphatidyltransferase, mitochondrial (PGS1, Q32NB8); Phosphatidylglycerophosphatase and protein-tyrosine phosphatase 1 (PTPMT1, Q8WUK0); Cardiolipin synthase (CRLS1, Q9UJA2); Glycerol-3-phosphate acyltransferase

Genes in the diagram:
GPAM

Metabolites:
Arachidonyl-CoA; CDP-DG(20:4(5Z,8Z,11Z,14Z)/20:2(11Z,14Z)); Coenzyme A; Cytidine monophosphate; Cytidine triphosphate; Dihydroxyacetone phosphate; Eicosadienoyl-CoA; Glycerol 3-phosphate; Hydrogen Ion; LysoPA(20:4(5Z,8Z,11Z,14Z)/0:0); NAD; NADH; PA(20:4(5Z,8Z,11Z,14Z)/20:2(11Z,14Z)); PG(16:0/16:0); PGP(20:4(5Z,8Z,11Z,14Z)/20:2(11Z,14Z)); Phosphate; Pyrophosphate; Water

References:
PMID 16678169, PMID 21173190, PMID 22409430, PMID 16460752, PMID 24549054, PMID 7772607, PMID 14702039, PMID 17974005